One subsystem of iKS1317 (SysBioChalmers/Sco-GEM), a genome-scale metabolic model of Streptomyces coelicolor A3(2): 5 reactions and 15 genes.
The model file names no subsystems; reactions are grouped by the subsystem or pathway that their identifiers have in BiGG, VMH, KEGG or MetaCyc, so a group may be only a fragment of its pathway.

1. Glycerol-3-phosphate dehydrogenase, EC 1.1.5.3
   FAD + Glycerol 3-phosphate => Dihydroxyacetone phosphate + FADH2  (cytoplasm)
   Genes: SCO0670 or SCI52.03 or SCD63.06 or (SC8F11.31 and SC8F11.32)

2. isobutyryl-CoA mutase (irreversible), EC 5.4.99.13
   Isobutyryl-CoA => Butanoyl-CoA  (cytoplasm)
   Genes: SCO5415 and (SCO4800 or SC3D9.01)

3. inositol 2-dehydrogenase, EC 1.1.1.18
   myo-Inositol + NAD+ => 2-Inosose + H+ + NADH  (cytoplasm)
   Genes: SCAH10.20c or SC8F11.10c or SC5H1.38

4. 3-oxoacid CoA-transferase (Succinyl-CoA: acetoacetate), EC 2.8.3.5
   Acetoacetate + Succinyl-CoA => Acetoacetyl-CoA + Succinate  (cytoplasm)
   Genes: SCO6702 and SCO6703

5. Pyruvate,phosphate dikinase, EC 2.7.9.1
   ATP + Phosphate + Pyruvate => AMP + H+ + Phosphoenolpyruvate + Diphosphate  (cytoplasm)
   Genes: SCJ12.20 or SC7A8.33c

Genes: SCO0670, SCI52.03, SCD63.06, SC8F11.31, SC8F11.32, SCO5415, SCO4800, SC3D9.01, SCAH10.20c, SC8F11.10c, SC5H1.38, SCO6702, SCO6703, SCJ12.20, SC7A8.33c

Subsystem: Central Metabolism